One subsystem of Roseibacterium-elongatum (paromita98/RECONSTRUCTION-OF-GENOME-SCALE-METABOLIC-MODEL), a genome-scale metabolic model of Roseicyclus elongatus: 7 reactions.

1. glycerol-3-phosphate dehydrogenase (menaquinone 7), EC 1.1.5.3
   Glycerol-3-phosphate + Menaquinone 7 → Glycerone-phosphate + mql7  (cytosol)

2. sn-glycerol 3-phosphate:ubiquinone-8 oxidoreductase, EC 1.1.5.3
   Glycerol-3-phosphate + Ubiquinone-8 → Glycerone-phosphate + Ubiquinol-8  (cytosol)

3. glycerol-3-phosphate dehydrogenase (menaquinone-8), EC 1.1.5.3
   Glycerol-3-phosphate + Menaquinone 8 → Glycerone-phosphate + Menaquinol 8  (cytosol)

4. anaerobic glycerol-3-phosphate dehydrogenase, EC 1.1.5.3
   Glycerol-3-phosphate + 2-Demethylmenaquinone 8 → Glycerone-phosphate + 2-Demethylmenaquinol 8  (cytosol)

5. glycerol-3-phosphate dehydrogenase (methylmenaquinone 7), EC 1.1.5.3
   Glycerol-3-phosphate + methylmenaquinone 7 → Glycerone-phosphate + methymenaquinol 7  (cytosol)

6. sn-glycerol 3-phosphate:ubiquinone oxidoreductase, EC 1.1.5.3
   Glycerol-3-phosphate + Q → Glycerone-phosphate + QH2  (cytosol)

7. sn-glycerol 3-phosphate:quinone oxidoreductase, EC 1.1.5.3
   Glycerol-3-phosphate + Chinone → Glycerone-phosphate + Quinol  (cytosol)

Subsystem: glycerol-3-phosphate to hydrogen peroxide electron transport